alpha-Linolenic acid metabolism in Ruminococcus bicirculans (metagenomic species pangenome msp_0013)
Subsystem of Gut microbiome atlas model msp_0013, a genome-scale metabolic model of Ruminococcus bicirculans (metagenomic species pangenome msp_0013). It holds 6 reactions.
The model file names no subsystems; reactions are grouped by the subsystem or pathway that their identifiers have in BiGG, VMH, KEGG or MetaCyc, so a group may be only a fragment of its pathway.

1. rxn07679, EC 4.2.1.17, 4.2.1.74
   H2O + trans-2-Enoyl-OPC8-CoA => 3-Hydroxy-OPC8-CoA  (cytosol)

2. rxn07680, EC 1.1.1.35, 1.1.1.211
   NADH + H+ + 3-Oxo-OPC8-CoA => NAD + 3-Hydroxy-OPC8-CoA  (cytosol)

3. rxn07683, EC 4.2.1.17, 4.2.1.74
   H2O + trans-2-Enoyl-OPC6-CoA => 3-Hydroxy-OPC6-CoA  (cytosol)

4. rxn07684, EC 1.1.1.35, 1.1.1.211
   NADH + H+ + 3-Oxo-OPC6-CoA => NAD + 3-Hydroxy-OPC6-CoA  (cytosol)

5. rxn07687, EC 4.2.1.17, 4.2.1.74
   H2O + trans-2-Enoyl-OPC4-CoA => 3-Hydroxy-OPC4-CoA  (cytosol)

6. rxn07688, EC 1.1.1.35, 1.1.1.211
   NADH + H+ + 3-Oxo-OPC4-CoA => NAD + 3-Hydroxy-OPC4-CoA  (cytosol)